Transport in Furfurilactobacillus rossiae DSM 15814
Subsystem of Lactobacillus rossiae DSM 15814 (Tjmoutinho/Lactobacillus), a genome-scale metabolic model of Furfurilactobacillus rossiae DSM 15814. It holds 113 reactions and 95 genes.
The model file names no subsystems; reactions are grouped by the subsystem or pathway that their identifiers have in BiGG, VMH, KEGG or MetaCyc, so a group may be only a fragment of its pathway.

reaction | equation | compartment | EC | gene rule | PMID
hydrogenase (ubiquinone-8: 2 protons) | 2 H+ [cytosol] + H2 [cytosol] + Ubiquinone-8 [cytosol] -> 2 H+ [extracellular] + Ubiquinol-8 [cytosol] | several | 1.18.99.1 | 1114972_._5_._peg_._633 | -
L-methionine R-oxide transport via ABC system | H2O [cytosol] + ATP [cytosol] + L-methionine R-oxide [extracellular] -> ADP [cytosol] + Phosphate [cytosol] + H+ [cytosol] + L-methionine R-oxide [cytosol] | several | - | (1114972_._5_._peg_._1206 or 1114972_._5_._peg_._1554 or 1114972_._5_._peg_._54) and 1114972_._5_._peg_._1208 | -
Lead (Pb+2) ABC transporter | H2O [cytosol] + ATP [cytosol] + Pb [cytosol] -> ADP [cytosol] + Phosphate [cytosol] + H+ [cytosol] + Pb [extracellular] | several | - | 1114972_._5_._peg_._1914 or 1114972_._5_._peg_._2190 or 1114972_._5_._peg_._2387 or 1114972_._5_._peg_._2391 or 1114972_._5_._peg_._2435 or 1114972_._5_._peg_._2643 | -
glycine transport in/out via proton symport | Glycine [extracellular] + H+ [extracellular] <-> Glycine [cytosol] + H+ [cytosol] | several | 2.A.3.1.- | 1114972_._5_._peg_._1871 or 1114972_._5_._peg_._1883 or 1114972_._5_._peg_._2667 | -
oligopeptide-transporting ATPase | H2O [cytosol] + ATP [cytosol] + L-alanylglycine [extracellular] -> ADP [cytosol] + Phosphate [cytosol] + H+ [cytosol] + L-alanylglycine [cytosol] | several | 3.6.3.23, 3.A.1.5.- | (1114972_._5_._peg_._2053 or 1114972_._5_._peg_._2740) or (1114972_._5_._peg_._2051 or 1114972_._5_._peg_._2738) or (1114972_._5_._peg_._2052 or 1114972_._5_._peg_._2741) or (1114972_._5_._peg_._1512 or 1114972_._5_._peg_._2045 or 1114972_._5_._peg_._2049 or 1114972_._5_._peg_._2154 or 1114972_._5_._peg_._2502 or 1114972_._5_._peg_._2737 or 1114972_._5_._peg_._282) | -
Dipeptide transport via ABC system (ala-thr) | H2O [cytosol] + ATP [cytosol] + ala-L-Thr-L [extracellular] -> ADP [cytosol] + Phosphate [cytosol] + H+ [cytosol] + ala-L-Thr-L [cytosol] | several | 3.A.1.5.- | (1114972_._5_._peg_._2053 or 1114972_._5_._peg_._2740) or (1114972_._5_._peg_._2051 or 1114972_._5_._peg_._2738) or (1114972_._5_._peg_._2052 or 1114972_._5_._peg_._2741) or (1114972_._5_._peg_._1512 or 1114972_._5_._peg_._2045 or 1114972_._5_._peg_._2049 or 1114972_._5_._peg_._2154 or 1114972_._5_._peg_._2502 or 1114972_._5_._peg_._2737 or 1114972_._5_._peg_._282) | -
Transport of putrescine, extracellular | H+ [extracellular] + Putrescine [extracellular] -> H+ [cytosol] + Putrescine [cytosol] | several | - | 1114972_._5_._peg_._495 | -
putrescine/ornithine antiporter | Ornithine [cytosol] + Putrescine [extracellular] <-> Ornithine [extracellular] + Putrescine [cytosol] | several | - | 1114972_._5_._peg_._495 | -
arginine/ornithine antiporter | L-Arginine [extracellular] + Ornithine [cytosol] <-> L-Arginine [cytosol] + Ornithine [extracellular] | several | - | 1114972_._5_._peg_._1322 or 1114972_._5_._peg_._1328 | -
Dipeptide transport via ABC system (ala-glu) | H2O [cytosol] + ATP [cytosol] + ala-L-glu-L [extracellular] -> ADP [cytosol] + Phosphate [cytosol] + H+ [cytosol] + ala-L-glu-L [cytosol] | several | 3.A.1.5.- | (1114972_._5_._peg_._2053 or 1114972_._5_._peg_._2740) or (1114972_._5_._peg_._2051 or 1114972_._5_._peg_._2738) or (1114972_._5_._peg_._2052 or 1114972_._5_._peg_._2741) or (1114972_._5_._peg_._1512 or 1114972_._5_._peg_._2045 or 1114972_._5_._peg_._2049 or 1114972_._5_._peg_._2154 or 1114972_._5_._peg_._2502 or 1114972_._5_._peg_._2737 or 1114972_._5_._peg_._282) | -
salicin transport via PEP:Pyr PTS | Phosphoenolpyruvate [cytosol] + Salicin [extracellular] <-> Pyruvate [cytosol] + Salicin-6P [cytosol] | several | - | 1114972_._5_._peg_._2780 | -
D-glucosamine transport via PEP:Pyr PTS | Phosphoenolpyruvate [cytosol] + GLUM [extracellular] <-> Pyruvate [cytosol] + D-Glucosamine phosphate [cytosol] | several | - | 1114972_._5_._peg_._2780 | -
D-fructose transport via PEP:Pyr PTS | Phosphoenolpyruvate [cytosol] + D-Fructose [extracellular] <-> Pyruvate [cytosol] + D-fructose-1-phosphate [cytosol] | several | - | 1114972_._5_._peg_._2780 | -
mannitol transport via PEP:Pyr PTS | Phosphoenolpyruvate [cytosol] + D-Mannitol [extracellular] <-> Pyruvate [cytosol] + D-mannitol-1-phosphate [cytosol] | several | - | 1114972_._5_._peg_._2780 | -
maltose transport via PEP:Pyr PTS | Phosphoenolpyruvate [cytosol] + Maltose [extracellular] <-> Pyruvate [cytosol] + maltose-6-phosphate [cytosol] | several | - | 1114972_._5_._peg_._2780 | -
sucrose transport via PEP:Pyr PTS | Phosphoenolpyruvate [cytosol] + Sucrose [extracellular] <-> Pyruvate [cytosol] + 6-Phosphosucrose [cytosol] | several | - | 1114972_._5_._peg_._2780 | -
Galactitol transport via PEP:Pyr PTS | Phosphoenolpyruvate [cytosol] + Dulcose [extracellular] <-> Pyruvate [cytosol] + Galactitol 1-phosphate [cytosol] | several | - | (1114972_._5_._peg_._1954 or 1114972_._5_._peg_._2487) and 1114972_._5_._peg_._2488 and 1114972_._5_._peg_._2780 | -
N-Acetyl-D-glucosamine transport via PEP:Pyr PTS | Phosphoenolpyruvate [cytosol] + N-Acetyl-D-glucosamine [extracellular] <-> Pyruvate [cytosol] + N-Acetyl-D-glucosamine 6-phosphate [cytosol] | several | - | 1114972_._5_._peg_._2097 and 1114972_._5_._peg_._2097 and 1114972_._5_._peg_._2780 | -
arbutin transport via PEP:Pyr PTS | Phosphoenolpyruvate [cytosol] + Ursin [extracellular] <-> Pyruvate [cytosol] + Arbutin-6P [cytosol] | several | - | 1114972_._5_._peg_._2780 | -
D-sorbitol transport via PEP:Pyr PTS | Phosphoenolpyruvate [cytosol] + Sorbitol [extracellular] <-> Pyruvate [cytosol] + Sorbitol 6-phosphate [cytosol] | several | - | 1114972_._5_._peg_._2780 | -
D-mannose transport via PEP:Pyr PTS | Phosphoenolpyruvate [cytosol] + D-Mannose [extracellular] <-> Pyruvate [cytosol] + D-mannose-6-phosphate [cytosol] | several | - | 1114972_._5_._peg_._547 or ((1114972_._5_._peg_._543 or 1114972_._5_._peg_._544 or 1114972_._5_._peg_._545) and (1114972_._5_._peg_._543 or 1114972_._5_._peg_._544 or 1114972_._5_._peg_._545) and 1114972_._5_._peg_._2780 and 1114972_._5_._peg_._546) | -
D-glucose transport via PEP:Pyr PTS | D-Glucose [extracellular] + Phosphoenolpyruvate [cytosol] <-> Pyruvate [cytosol] + D-glucose-6-phosphate [cytosol] | several | - | 1114972_._5_._peg_._2780 | -
trehalose transport via PEP:Pyr PTS | Phosphoenolpyruvate [cytosol] + TRHL [extracellular] <-> Pyruvate [cytosol] + Trehalose 6-phosphate [cytosol] | several | - | 1114972_._5_._peg_._2780 | -
Cadmium-translocating P-type ATPase | H2O [cytosol] + ATP [cytosol] + Cd2+ [cytosol] -> ADP [cytosol] + Phosphate [cytosol] + H+ [cytosol] + Cd2+ [extracellular] | several | 3.6.3.3, 3.6.3.46, 3.A.3.-.- | 1114972_._5_._peg_._1914 or 1114972_._5_._peg_._2190 or 1114972_._5_._peg_._2387 or 1114972_._5_._peg_._2391 or 1114972_._5_._peg_._2435 or 1114972_._5_._peg_._2643 | -
H2Ot5 | H2O [cytosol] -> H2O [extracellular] | several | - | - | -
Na+/glutamate symport | L-Glutamate [extracellular] + Na+ [extracellular] <-> L-Glutamate [cytosol] + Na+ [cytosol] | several | - | 1114972_._5_._peg_._767 | -
4-aminobutyrate/glutamate antiport | L-Glutamate [extracellular] + GABA [cytosol] <-> L-Glutamate [cytosol] + GABA [extracellular] | several | - | 1114972_._5_._peg_._625 or 1114972_._5_._peg_._849 | -
NAD(P) transhydrogenase | NADH [cytosol] + NADP [cytosol] + 2 H+ [extracellular] <-> NAD [cytosol] + NADPH [cytosol] + 2 H+ [cytosol] | several | 1.6.1.1 | (1114972_._5_._peg_._204 or 1114972_._5_._peg_._205) and 1114972_._5_._peg_._206 | -
oligopeptide-transporting ATPase | H2O [cytosol] + ATP [cytosol] + Cys-Gly [extracellular] -> ADP [cytosol] + Phosphate [cytosol] + H+ [cytosol] + Cys-Gly [cytosol] | several | 3.6.3.23, 3.A.1.5.- | (1114972_._5_._peg_._2053 or 1114972_._5_._peg_._2740) or (1114972_._5_._peg_._2051 or 1114972_._5_._peg_._2738) or (1114972_._5_._peg_._2052 or 1114972_._5_._peg_._2741) or (1114972_._5_._peg_._1512 or 1114972_._5_._peg_._2045 or 1114972_._5_._peg_._2049 or 1114972_._5_._peg_._2154 or 1114972_._5_._peg_._2502 or 1114972_._5_._peg_._2737 or 1114972_._5_._peg_._282) | -
D-gluconate transport via proton symport, reversible | H+ [extracellular] + GLCN [extracellular] <-> H+ [cytosol] + GLCN [cytosol] | several | - | 1114972_._5_._peg_._660 or 1114972_._5_._peg_._661 | -
Ammonia transport via diffusion | NH3 [extracellular] <-> NH3 [cytosol] | several | - | 1114972_._5_._peg_._2560 | -
iron (II) transport via ABC system | H2O [cytosol] + ATP [cytosol] + Fe2+ [extracellular] -> ADP [cytosol] + Phosphate [cytosol] + H+ [cytosol] + Fe2+ [cytosol] | several | - | 1114972_._5_._peg_._781 | -
oligopeptide-transporting ATPase | H2O [cytosol] + ATP [cytosol] + Gly-Met [extracellular] -> ADP [cytosol] + Phosphate [cytosol] + H+ [cytosol] + Gly-Met [cytosol] | several | 3.6.3.23, 3.A.1.5.- | (1114972_._5_._peg_._2053 or 1114972_._5_._peg_._2740) or (1114972_._5_._peg_._2051 or 1114972_._5_._peg_._2738) or (1114972_._5_._peg_._2052 or 1114972_._5_._peg_._2741) or (1114972_._5_._peg_._1512 or 1114972_._5_._peg_._2045 or 1114972_._5_._peg_._2049 or 1114972_._5_._peg_._2154 or 1114972_._5_._peg_._2502 or 1114972_._5_._peg_._2737 or 1114972_._5_._peg_._282) | -
phosphate-transporting ATPase | H2O [cytosol] + ATP [cytosol] + Phosphate [extracellular] <-> ADP [cytosol] + 2 Phosphate [cytosol] + H+ [cytosol] | several | 3.6.3.27, 3.A.1.7.-, 7.3.2.1 | (1114972_._5_._peg_._947 or 1114972_._5_._peg_._958) and (1114972_._5_._peg_._961 or 1114972_._5_._peg_._962) and 1114972_._5_._peg_._959 and 1114972_._5_._peg_._960 | -
nonpolar-amino-acid-transporting ATPase | H2O [cytosol] + ATP [cytosol] + L-Methionine [extracellular] -> ADP [cytosol] + Phosphate [cytosol] + L-Methionine [cytosol] + H+ [cytosol] | several | 3.6.3.22 | (1114972_._5_._peg_._1206 or 1114972_._5_._peg_._1554 or 1114972_._5_._peg_._54) and 1114972_._5_._peg_._1208 | -
cytochrome oxidase bo3 (ubiquinol-8: 2.5 protons) | 0.5 O2 [cytosol] + 2.5 H+ [cytosol] + Ubiquinol-8 [cytosol] -> H2O [cytosol] + 2.5 H+ [extracellular] + Ubiquinone-8 [cytosol] | several | - | 1114972_._5_._peg_._633 and 1114972_._5_._peg_._634 | -
Choline ABC transport | H2O [cytosol] + ATP [cytosol] + Choline sulfate [extracellular] -> ADP [cytosol] + Phosphate [cytosol] + H+ [cytosol] + Choline sulfate [cytosol] | several | - | 1114972_._5_._peg_._2675 | -
zinc transport via ABC system | H2O [cytosol] + ATP [cytosol] + Zn2+ [extracellular] -> ADP [cytosol] + Phosphate [cytosol] + Zn2+ [cytosol] + H+ [cytosol] | several | 3.A.1.15.-, 7.2.2.s | 1114972_._5_._peg_._1390 | -
choline transport via ABC system | H2O [cytosol] + ATP [cytosol] + Choline [extracellular] -> ADP [cytosol] + Phosphate [cytosol] + H+ [cytosol] + Choline [cytosol] | several | - | 1114972_._5_._peg_._2675 | -
oligopeptide-transporting ATPase | H2O [cytosol] + ATP [cytosol] + ala-L-asp-L [extracellular] -> ADP [cytosol] + Phosphate [cytosol] + H+ [cytosol] + ala-L-asp-L [cytosol] | several | 3.6.3.23, 3.A.1.5.- | (1114972_._5_._peg_._2053 or 1114972_._5_._peg_._2740) or (1114972_._5_._peg_._2051 or 1114972_._5_._peg_._2738) or (1114972_._5_._peg_._2052 or 1114972_._5_._peg_._2741) or (1114972_._5_._peg_._1512 or 1114972_._5_._peg_._2045 or 1114972_._5_._peg_._2049 or 1114972_._5_._peg_._2154 or 1114972_._5_._peg_._2502 or 1114972_._5_._peg_._2737 or 1114972_._5_._peg_._282) | -
Gly-Phe ABC transporters | H2O [cytosol] + ATP [cytosol] + Gly-Phe [extracellular] -> ADP [cytosol] + Phosphate [cytosol] + H+ [cytosol] + Gly-Phe [cytosol] | several | 3.A.1.5.- | (1114972_._5_._peg_._2053 or 1114972_._5_._peg_._2740) or (1114972_._5_._peg_._2051 or 1114972_._5_._peg_._2738) or (1114972_._5_._peg_._2052 or 1114972_._5_._peg_._2741) or (1114972_._5_._peg_._1512 or 1114972_._5_._peg_._2045 or 1114972_._5_._peg_._2049 or 1114972_._5_._peg_._2154 or 1114972_._5_._peg_._2502 or 1114972_._5_._peg_._2737 or 1114972_._5_._peg_._282) | -
D-serine transport via proton symport | H+ [extracellular] + D-Serine [extracellular] <-> H+ [cytosol] + D-Serine [cytosol] | several | 2.A.3.1.- | 1114972_._5_._peg_._1871 or 1114972_._5_._peg_._1883 or 1114972_._5_._peg_._2667 | -
SERt2 | L-Serine [extracellular] + H+ [extracellular] <-> L-Serine [cytosol] + H+ [cytosol] | several | 2.A.42.-.- | 1114972_._5_._peg_._1871 or 1114972_._5_._peg_._1883 or 1114972_._5_._peg_._2667 | -
D-xylose transport in via proton symport | H+ [extracellular] + Xylose [extracellular] <-> H+ [cytosol] + Xylose [cytosol] | several | - | 1114972_._5_._peg_._2182 or (1114972_._5_._peg_._1725 or 1114972_._5_._peg_._1726 or 1114972_._5_._peg_._2183) | -
D-methionine transport via ABC system | H2O [cytosol] + ATP [cytosol] + D-Methionine [extracellular] -> ADP [cytosol] + Phosphate [cytosol] + H+ [cytosol] + D-Methionine [cytosol] | several | 7.4.2.j | (1114972_._5_._peg_._1206 or 1114972_._5_._peg_._1554 or 1114972_._5_._peg_._54) and 1114972_._5_._peg_._1208 | -
Butyro-betaine ABC transport | H2O [cytosol] + ATP [cytosol] + Butyro-betaine [extracellular] -> ADP [cytosol] + Phosphate [cytosol] + H+ [cytosol] + Butyro-betaine [cytosol] | several | - | (1114972_._5_._peg_._1415 or 1114972_._5_._peg_._2767) and (1114972_._5_._peg_._1416 or 1114972_._5_._peg_._2768) and (1114972_._5_._peg_._1416 or 1114972_._5_._peg_._2768) | -
Gly-Cys ABC transporters | H2O [cytosol] + ATP [cytosol] + Gly-Cys [extracellular] -> ADP [cytosol] + Phosphate [cytosol] + H+ [cytosol] + Gly-Cys [cytosol] | several | 3.A.1.5.- | (1114972_._5_._peg_._2053 or 1114972_._5_._peg_._2740) or (1114972_._5_._peg_._2051 or 1114972_._5_._peg_._2738) or (1114972_._5_._peg_._2052 or 1114972_._5_._peg_._2741) or (1114972_._5_._peg_._1512 or 1114972_._5_._peg_._2045 or 1114972_._5_._peg_._2049 or 1114972_._5_._peg_._2154 or 1114972_._5_._peg_._2502 or 1114972_._5_._peg_._2737 or 1114972_._5_._peg_._282) | -
Xanthine ion-coupled transport | H+ [extracellular] + XAN [extracellular] <-> H+ [cytosol] + XAN [cytosol] | several | 2.A.40.-.- | 1114972_._5_._peg_._879 | -
oligopeptide-transporting ATPase | H2O [cytosol] + ATP [cytosol] + Gly-Gln [extracellular] -> ADP [cytosol] + Phosphate [cytosol] + H+ [cytosol] + Gly-Gln [cytosol] | several | 3.6.3.23, 3.A.1.5.- | (1114972_._5_._peg_._2053 or 1114972_._5_._peg_._2740) or (1114972_._5_._peg_._2051 or 1114972_._5_._peg_._2738) or (1114972_._5_._peg_._2052 or 1114972_._5_._peg_._2741) or (1114972_._5_._peg_._1512 or 1114972_._5_._peg_._2045 or 1114972_._5_._peg_._2049 or 1114972_._5_._peg_._2154 or 1114972_._5_._peg_._2502 or 1114972_._5_._peg_._2737 or 1114972_._5_._peg_._282) | -
allantoin transport in via proton symport | H+ [extracellular] + Allantoin [extracellular] <-> H+ [cytosol] + Allantoin [cytosol] | several | - | 1114972_._5_._peg_._1228 | -
riboflavin transport in via proton symport | H+ [extracellular] + Riboflavin [extracellular] <-> H+ [cytosol] + Riboflavin [cytosol] | several | - | 1114972_._5_._peg_._338 | -
ATP phosphohydrolase (disaccharide-importing) | H2O [cytosol] + ATP [cytosol] + Amylotriose [extracellular] -> ADP [cytosol] + Phosphate [cytosol] + H+ [cytosol] + Amylotriose [cytosol] | several | 3.6.3.18 | 1114972_._5_._peg_._2763 | -
D-alanine transport via proton symport | H+ [extracellular] + D-Alanine [extracellular] <-> H+ [cytosol] + D-Alanine [cytosol] | several | 2.A.3.1.- | (1114972_._5_._peg_._1871 or 1114972_._5_._peg_._1883 or 1114972_._5_._peg_._2667) or (1114972_._5_._peg_._1871 or 1114972_._5_._peg_._1883 or 1114972_._5_._peg_._2667) | -
D-galactose transport in via proton symport | H+ [extracellular] + Galactose [extracellular] <-> H+ [cytosol] + Galactose [cytosol] | several | - | 1114972_._5_._peg_._1241 or 1114972_._5_._peg_._306 | -
cytosine transport in via proton symport | H+ [extracellular] + Cytosine [extracellular] <-> H+ [cytosol] + Cytosine [cytosol] | several | - | 1114972_._5_._peg_._1228 | -
Na+/malate symporter | L-Malate [extracellular] + Na+ [extracellular] <-> L-Malate [cytosol] + Na+ [cytosol] | several | - | 1114972_._5_._peg_._2537 or 1114972_._5_._peg_._2538 | -
Maltose permease MAL31 | H+ [extracellular] + L-Malate [extracellular] <-> H+ [cytosol] + L-Malate [cytosol] | several | 2.A.56.-.- | 1114972_._5_._peg_._2537 or 1114972_._5_._peg_._2538 | -
Thiamine transporter | H+ [extracellular] + Thiamin [extracellular] <-> H+ [cytosol] + Thiamin [cytosol] | several | - | 1114972_._5_._peg_._1228 | -
monosaccharide-transporting ATPase | H2O [cytosol] + ATP [cytosol] + Thyminose [extracellular] -> ADP [cytosol] + Phosphate [cytosol] + H+ [cytosol] + Thyminose [cytosol] | several | 3.6.3.17 | 1114972_._5_._peg_._1948 and 1114972_._5_._peg_._1949 and 1114972_._5_._peg_._1950 | -
Maltose-ABC transport | H2O [cytosol] + ATP [cytosol] + Maltose [extracellular] -> ADP [cytosol] + Phosphate [cytosol] + H+ [cytosol] + Maltose [cytosol] | several | 3.6.3.18, 3.6.3.19, 3.A.1.1.- | 1114972_._5_._peg_._2763 | -
L-lysine reversible transport via proton symport | L-Lysine [extracellular] + H+ [extracellular] <-> L-Lysine [cytosol] + H+ [cytosol] | several | - | 1114972_._5_._peg_._1333 or 1114972_._5_._peg_._563 | -
Glycine betaine transport via ABC system | H2O [cytosol] + ATP [cytosol] + BET [extracellular] -> ADP [cytosol] + Phosphate [cytosol] + H+ [cytosol] + BET [cytosol] | several | 3.A.1.12.- | ((1114972_._5_._peg_._1415 or 1114972_._5_._peg_._2767) and (1114972_._5_._peg_._1416 or 1114972_._5_._peg_._2768) and (1114972_._5_._peg_._1416 or 1114972_._5_._peg_._2768)) or (1114972_._5_._peg_._1415 or 1114972_._5_._peg_._2767) | -
Gly-Try ABC transporters | H2O [cytosol] + ATP [cytosol] + Gly-Tyr [extracellular] -> ADP [cytosol] + Phosphate [cytosol] + H+ [cytosol] + Gly-Tyr [cytosol] | several | 3.A.1.5.- | (1114972_._5_._peg_._2053 or 1114972_._5_._peg_._2740) or (1114972_._5_._peg_._2051 or 1114972_._5_._peg_._2738) or (1114972_._5_._peg_._2052 or 1114972_._5_._peg_._2741) or (1114972_._5_._peg_._1512 or 1114972_._5_._peg_._2045 or 1114972_._5_._peg_._2049 or 1114972_._5_._peg_._2154 or 1114972_._5_._peg_._2502 or 1114972_._5_._peg_._2737 or 1114972_._5_._peg_._282) | -
ATP phosphohydrolase (ferric-ion-transporting) | H2O [cytosol] + ATP [cytosol] + fe3 [extracellular] -> ADP [cytosol] + Phosphate [cytosol] + H+ [cytosol] + fe3 [cytosol] | several | 3.6.3.30, 7.2.2.e | - | -
Proton sodium antiport | H+ [cytosol] + Na+ [extracellular] <-> H+ [extracellular] + Na+ [cytosol] | several | - | 1114972_._5_._peg_._1410 or (1114972_._5_._peg_._1042 or 1114972_._5_._peg_._2360) or (1114972_._5_._peg_._1042 or 1114972_._5_._peg_._2360) | -
manganese transport in via proton symport | Mn2+ [extracellular] + H+ [extracellular] -> Mn2+ [cytosol] + H+ [cytosol] | several | 2.A.55.-.- | 1114972_._5_._peg_._1056 or 1114972_._5_._peg_._2318 | -
cobalt transport in/out via permease (no H+) | Co2+ [cytosol] <-> Co2+ [extracellular] | several | - | 1114972_._5_._peg_._1171 | -
arsenobetaine transport in via ABC system | H2O [cytosol] + ATP [cytosol] + ARSENOBETAINE [extracellular] -> ADP [cytosol] + Phosphate [cytosol] + H+ [cytosol] + ARSENOBETAINE [cytosol] | several | - | (1114972_._5_._peg_._1415 or 1114972_._5_._peg_._2767) and (1114972_._5_._peg_._1416 or 1114972_._5_._peg_._2768) and (1114972_._5_._peg_._1416 or 1114972_._5_._peg_._2768) | -
L-methionine S-oxide transport via ABC system | H2O [cytosol] + ATP [cytosol] + L-Methionine S-oxide [extracellular] -> ADP [cytosol] + Phosphate [cytosol] + H+ [cytosol] + L-Methionine S-oxide [cytosol] | several | - | (1114972_._5_._peg_._1206 or 1114972_._5_._peg_._1554 or 1114972_._5_._peg_._54) and 1114972_._5_._peg_._1208 | -
Transport of a-ketoglutarate, extracellular | 2-Oxoglutarate [extracellular] + H+ [extracellular] <-> 2-Oxoglutarate [cytosol] + H+ [cytosol] | several | 2.A.1.6.- | 1114972_._5_._peg_._2537 or 1114972_._5_._peg_._2538 | -
Mercury (Hg+2) ABC transporter | H2O [cytosol] + ATP [cytosol] + Hg2+ [cytosol] -> ADP [cytosol] + Phosphate [cytosol] + H+ [cytosol] + Hg2+ [extracellular] | several | - | 1114972_._5_._peg_._1914 or 1114972_._5_._peg_._2190 or 1114972_._5_._peg_._2387 or 1114972_._5_._peg_._2391 or 1114972_._5_._peg_._2435 or 1114972_._5_._peg_._2643 | -
oligopeptide-transporting ATPase | H2O [cytosol] + ATP [cytosol] + Ala-Leu [extracellular] -> ADP [cytosol] + Phosphate [cytosol] + H+ [cytosol] + Ala-Leu [cytosol] | several | 3.6.3.23, 3.A.1.5.- | (1114972_._5_._peg_._2053 or 1114972_._5_._peg_._2740) or (1114972_._5_._peg_._2051 or 1114972_._5_._peg_._2738) or (1114972_._5_._peg_._2052 or 1114972_._5_._peg_._2741) or (1114972_._5_._peg_._1512 or 1114972_._5_._peg_._2045 or 1114972_._5_._peg_._2049 or 1114972_._5_._peg_._2154 or 1114972_._5_._peg_._2502 or 1114972_._5_._peg_._2737 or 1114972_._5_._peg_._282) | -
ethanolamine transport in/out via proton symport | H+ [extracellular] + Aminoethanol [extracellular] <-> H+ [cytosol] + Aminoethanol [cytosol] | several | 2.A.3.5.- | 1114972_._5_._peg_._1320 | -
oligopeptide-transporting ATPase | H2O [cytosol] + ATP [cytosol] + gly-asp-L [extracellular] -> ADP [cytosol] + Phosphate [cytosol] + H+ [cytosol] + gly-asp-L [cytosol] | several | 3.6.3.23 | (1114972_._5_._peg_._2053 or 1114972_._5_._peg_._2740) or (1114972_._5_._peg_._2051 or 1114972_._5_._peg_._2738) or (1114972_._5_._peg_._2052 or 1114972_._5_._peg_._2741) or (1114972_._5_._peg_._1512 or 1114972_._5_._peg_._2045 or 1114972_._5_._peg_._2049 or 1114972_._5_._peg_._2154 or 1114972_._5_._peg_._2502 or 1114972_._5_._peg_._2737 or 1114972_._5_._peg_._282) | -
cytochrome oxidase bd (menaquinol-8: 2 protons) | 0.5 O2 [cytosol] + 2 H+ [cytosol] + Menaquinol 8 [cytosol] -> H2O [cytosol] + 2 H+ [extracellular] + Menaquinone 8 [cytosol] | several | - | 1114972_._5_._peg_._633 or 1114972_._5_._peg_._634 | -
Hypoxanthine ion-coupled transport | H+ [extracellular] + HYXN [extracellular] <-> H+ [cytosol] + HYXN [cytosol] | several | - | 1114972_._5_._peg_._1678 or 1114972_._5_._peg_._2203 or 1114972_._5_._peg_._96 | -
Crotono-betaine ABC transport | H2O [cytosol] + ATP [cytosol] + crotonobetaine [extracellular] -> ADP [cytosol] + Phosphate [cytosol] + H+ [cytosol] + crotonobetaine [cytosol] | several | - | (1114972_._5_._peg_._1415 or 1114972_._5_._peg_._2767) and (1114972_._5_._peg_._1416 or 1114972_._5_._peg_._2768) and (1114972_._5_._peg_._1416 or 1114972_._5_._peg_._2768) | -
Dipeptide transport via ABC system (gly-pro-L) | H2O [cytosol] + ATP [cytosol] + gly-pro-L [extracellular] -> ADP [cytosol] + Phosphate [cytosol] + H+ [cytosol] + gly-pro-L [cytosol] | several | 3.A.1.5.- | (1114972_._5_._peg_._2053 or 1114972_._5_._peg_._2740) or (1114972_._5_._peg_._2051 or 1114972_._5_._peg_._2738) or (1114972_._5_._peg_._2052 or 1114972_._5_._peg_._2741) or (1114972_._5_._peg_._1512 or 1114972_._5_._peg_._2045 or 1114972_._5_._peg_._2049 or 1114972_._5_._peg_._2154 or 1114972_._5_._peg_._2502 or 1114972_._5_._peg_._2737 or 1114972_._5_._peg_._282) | -
maltohexaose transport via ABC system | H2O [cytosol] + ATP [cytosol] + Maltohexaose [extracellular] -> ADP [cytosol] + Phosphate [cytosol] + H+ [cytosol] + Maltohexaose [cytosol] | several | - | 1114972_._5_._peg_._2763 | -
Gly-Leu ABC transporters | H2O [cytosol] + ATP [cytosol] + Gly-Leu [extracellular] -> ADP [cytosol] + Phosphate [cytosol] + H+ [cytosol] + Gly-Leu [cytosol] | several | 3.A.1.5.- | (1114972_._5_._peg_._2053 or 1114972_._5_._peg_._2740) or (1114972_._5_._peg_._2051 or 1114972_._5_._peg_._2738) or (1114972_._5_._peg_._2052 or 1114972_._5_._peg_._2741) or (1114972_._5_._peg_._1512 or 1114972_._5_._peg_._2045 or 1114972_._5_._peg_._2049 or 1114972_._5_._peg_._2154 or 1114972_._5_._peg_._2502 or 1114972_._5_._peg_._2737 or 1114972_._5_._peg_._282) | -
O2 transport via diffusion | O2 [extracellular] <-> O2 [cytosol] | several | - | - | -
Dipeptide transport via ABC system (gly-glu) | H2O [cytosol] + ATP [cytosol] + gly-glu-L [extracellular] -> ADP [cytosol] + Phosphate [cytosol] + H+ [cytosol] + gly-glu-L [cytosol] | several | - | (1114972_._5_._peg_._2053 or 1114972_._5_._peg_._2740) or (1114972_._5_._peg_._2051 or 1114972_._5_._peg_._2738) or (1114972_._5_._peg_._2052 or 1114972_._5_._peg_._2741) or (1114972_._5_._peg_._1512 or 1114972_._5_._peg_._2045 or 1114972_._5_._peg_._2049 or 1114972_._5_._peg_._2154 or 1114972_._5_._peg_._2502 or 1114972_._5_._peg_._2737 or 1114972_._5_._peg_._282) | -
oligopeptide-transporting ATPase | H2O [cytosol] + ATP [cytosol] + Ala-Gln [extracellular] -> ADP [cytosol] + Phosphate [cytosol] + H+ [cytosol] + Ala-Gln [cytosol] | several | 3.6.3.23, 3.A.1.5.- | (1114972_._5_._peg_._2053 or 1114972_._5_._peg_._2740) or (1114972_._5_._peg_._2051 or 1114972_._5_._peg_._2738) or (1114972_._5_._peg_._2052 or 1114972_._5_._peg_._2741) or (1114972_._5_._peg_._1512 or 1114972_._5_._peg_._2045 or 1114972_._5_._peg_._2049 or 1114972_._5_._peg_._2154 or 1114972_._5_._peg_._2502 or 1114972_._5_._peg_._2737 or 1114972_._5_._peg_._282) | -
Uracil permease | H+ [extracellular] + Uracil [extracellular] <-> H+ [cytosol] + Uracil [cytosol] | several | 2.A.40.-.- | 1114972_._5_._peg_._1228 or 1114972_._5_._peg_._99 | -
ATP phosphohydrolase (polar-amino-acid-importing) | H2O [cytosol] + ATP [cytosol] + L-Glutamine [extracellular] -> ADP [cytosol] + Phosphate [cytosol] + L-Glutamine [cytosol] + H+ [cytosol] | several | 3.6.3.21, 7.4.2.1 | 1114972_._5_._peg_._2748 | -
Dipeptide transport via ABC system (met-ala) | H2O [cytosol] + ATP [cytosol] + met-L-ala-L [extracellular] -> ADP [cytosol] + Phosphate [cytosol] + H+ [cytosol] + met-L-ala-L [cytosol] | several | 3.A.1.5.- | (1114972_._5_._peg_._2053 or 1114972_._5_._peg_._2740) or (1114972_._5_._peg_._2051 or 1114972_._5_._peg_._2738) or (1114972_._5_._peg_._2052 or 1114972_._5_._peg_._2741) or (1114972_._5_._peg_._1512 or 1114972_._5_._peg_._2045 or 1114972_._5_._peg_._2049 or 1114972_._5_._peg_._2154 or 1114972_._5_._peg_._2502 or 1114972_._5_._peg_._2737 or 1114972_._5_._peg_._282) | -
Dipeptide transport via ABC system (gly-asn) | H2O [cytosol] + ATP [cytosol] + gly-asn-L [extracellular] -> ADP [cytosol] + Phosphate [cytosol] + H+ [cytosol] + gly-asn-L [cytosol] | several | 3.A.1.5.- | (1114972_._5_._peg_._2053 or 1114972_._5_._peg_._2740) or (1114972_._5_._peg_._2051 or 1114972_._5_._peg_._2738) or (1114972_._5_._peg_._2052 or 1114972_._5_._peg_._2741) or (1114972_._5_._peg_._1512 or 1114972_._5_._peg_._2045 or 1114972_._5_._peg_._2049 or 1114972_._5_._peg_._2154 or 1114972_._5_._peg_._2502 or 1114972_._5_._peg_._2737 or 1114972_._5_._peg_._282) | -
Potassium uptake | K+ [extracellular] <-> K+ [cytosol] | several | 1.A.1.-.- | 1114972_._5_._peg_._1706 | -
Lactose transport via proton symport | H+ [extracellular] + LACT [extracellular] <-> H+ [cytosol] + LACT [cytosol] | several | - | 1114972_._5_._peg_._1731 | -
oligopeptide-transporting ATPase | H2O [cytosol] + ATP [cytosol] + Ala-His [extracellular] -> ADP [cytosol] + Phosphate [cytosol] + H+ [cytosol] + Ala-His [cytosol] | several | 3.6.3.23, 3.A.1.5.- | (1114972_._5_._peg_._2053 or 1114972_._5_._peg_._2740) or (1114972_._5_._peg_._2051 or 1114972_._5_._peg_._2738) or (1114972_._5_._peg_._2052 or 1114972_._5_._peg_._2741) or (1114972_._5_._peg_._1512 or 1114972_._5_._peg_._2045 or 1114972_._5_._peg_._2049 or 1114972_._5_._peg_._2154 or 1114972_._5_._peg_._2502 or 1114972_._5_._peg_._2737 or 1114972_._5_._peg_._282) | -
thiamine transport via ABC system | H2O [cytosol] + ATP [cytosol] + Thiamin [extracellular] -> ADP [cytosol] + Phosphate [cytosol] + H+ [cytosol] + Thiamin [cytosol] | several | 7.6.2.p | 1114972_._5_._peg_._2376 | -
CO2 transporter via diffusion | CO2 [extracellular] <-> CO2 [cytosol] | several | - | - | -
NMN permease | Nicotinamide ribonucleotide [extracellular] -> Nicotinamide ribonucleotide [cytosol] | several | - | - | -
folate transport via proton simport | H+ [extracellular] + Folate [extracellular] -> H+ [cytosol] + Folate [cytosol] | several | - | - | -
Branched chain amino acid:H+ symporter (Isoleucine) | H+ [extracellular] + L-Isoleucine [extracellular] -> H+ [cytosol] + L-Isoleucine [cytosol] | several | - | - | -
Cobinamide transport via ABC system | H2O [cytosol] + ATP [cytosol] + Cobinamide [extracellular] -> ADP [cytosol] + Phosphate [cytosol] + H+ [cytosol] + Cobinamide [cytosol] | several | 7.6.2.g | - | -
Pantothenate sodium symporter | PAN [extracellular] + Na+ [extracellular] -> PAN [cytosol] + Na+ [cytosol] | several | - | - | -
Menaquinone transport | Menaquinone 7 [extracellular] -> Menaquinone 7 [cytosol] | several | - | - | -
Octadecanoate transport via proton symport | H+ [extracellular] + ocdca [extracellular] -> H+ [cytosol] + ocdca [cytosol] | several | - | - | -
sulfate transport in via proton symport | Sulfate [extracellular] + H+ [extracellular] -> Sulfate [cytosol] + H+ [cytosol] | several | 2.A.53.-.- | - | -
calcium transport in/out via proton antiporter | Ca2+ [extracellular] + H+ [cytosol] -> Ca2+ [cytosol] + H+ [extracellular] | several | 2.A.19.-.- | - | -
4-Hydroxybenzoate transport via proton symport | H+ [extracellular] + 4-Hydroxybenzoate [extracellular] -> H+ [cytosol] + 4-Hydroxybenzoate [cytosol] | several | - | - | -
L-valine transport in via proton symport | H+ [extracellular] + L-Valine [extracellular] -> H+ [cytosol] + L-Valine [cytosol] | several | - | - | -
L-tryptophan transport in via proton symport | L-Tryptophan [extracellular] + H+ [extracellular] -> L-Tryptophan [cytosol] + H+ [cytosol] | several | 2.A.3.1.- | - | -
Heme transport via ABC system | H2O [cytosol] + ATP [cytosol] + Heme [extracellular] -> ADP [cytosol] + Phosphate [cytosol] + Heme [cytosol] + H+ [cytosol] | several | - | - | -
chlorideion transport out via diffusion | Cl- [extracellular] -> Cl- [cytosol] | several | - | - | -
spermidine transport via ABC system | H2O [cytosol] + ATP [cytosol] + Spermidine [extracellular] -> ADP [cytosol] + Phosphate [cytosol] + H+ [cytosol] + Spermidine [cytosol] | several | 3.6.3.31 | - | -
Copper transport via ABC system | H2O [cytosol] + ATP [cytosol] + Cu2+ [extracellular] -> ADP [cytosol] + Phosphate [cytosol] + Cu2+ [cytosol] + H+ [cytosol] | several | - | 1114972_._5_._peg_._1914 or 1114972_._5_._peg_._2190 or 1114972_._5_._peg_._2387 or 1114972_._5_._peg_._2391 or 1114972_._5_._peg_._2435 or 1114972_._5_._peg_._2643 | -
Copper-transporting ATPase | H2O [cytosol] + ATP [cytosol] + Cu2+ [cytosol] -> ADP [cytosol] + Phosphate [cytosol] + Cu2+ [extracellular] + H+ [cytosol] | several | 3.6.3.-, 3.6.3.4, 3.A.3.-.- | 1114972_._5_._peg_._1914 or 1114972_._5_._peg_._2190 or 1114972_._5_._peg_._2387 or 1114972_._5_._peg_._2391 or 1114972_._5_._peg_._2435 or 1114972_._5_._peg_._2643 | -
Mg2+-importing ATPase | H2O [cytosol] + ATP [cytosol] + Mg [extracellular] -> ADP [cytosol] + Phosphate [cytosol] + H+ [cytosol] + Mg [cytosol] | several | 3.6.3.2, 7.2.2.m | - | -
magnesium transport in/out via permease (no H+) | Mg [cytosol] <-> Mg [extracellular] | several | 1.A.35.-.- | 1114972_._5_._peg_._1171 | -
monosaccharide-transporting ATPase | H2O [cytosol] + ATP [cytosol] + D-Ribose [extracellular] -> ADP [cytosol] + Phosphate [cytosol] + H+ [cytosol] + D-Ribose [cytosol] | several | 3.6.3.17 | 1114972_._5_._peg_._1948 and 1114972_._5_._peg_._1949 and 1114972_._5_._peg_._1950 | -
D-ribose transport out via ABC system | H2O [cytosol] + ATP [cytosol] + D-Ribose [cytosol] -> ADP [cytosol] + Phosphate [cytosol] + H+ [cytosol] + D-Ribose [extracellular] | several | 3.A.1.2.- | 1114972_._5_._peg_._1948 and 1114972_._5_._peg_._1949 and 1114972_._5_._peg_._1950 | -